Organism: Saccharomyces cerevisiae
Category: Metabolic

Description
The biosynthesis of cardiolipin (CL) begins in the endoplasmic reticulum. Glycerone phosphate interacts with an NADPH resulting in the release of NADP and glycerol 3-phosphate. Glycerol 3-phosphate reacts with glycerol-3-phosphate O-acyltransferase resulting in the release of 1-acyl-sn-glycerol 3-phosphate (lysophosphatidic acid or LysoPA). The resulting compound reacts with an acyl-CoA via lysophosphatidate acyltransferase, resulting in the release of a phosphatidic acid (PA or 1,2-diacyl-sn-glycerol 3-phosphate). Phosphatidic acid is transported to the mitochondrial outer membrane. Once in, it gets transported into the mitochondrial inner membrane. The phosphatidic acid reacts with cytidine triphosphate through a phosphatidate cytidyltransferase resulting in the release of a CDP-diacylglycerol (CDP-DG). The resulting compound reacts with a glycerol 3-phosphate through a CDP-diacylglycerol-glycerol-3-phosphate 3-phosphatidyltransferase resulting in the release of cytidine monophosphate and phosphatidylglycerophosphate (PGP). PGP reacts with phosphatidylglycerophosphatase GEP4 resulting in the release of phosphatidylglycerol (PG). PG reacts with a CDP-DG through a cardiolipin synthase resulting in the release of CL and cytidine monophosphate. Cardiolipin remodelling begins with the removal of an acyl chain to form 1-monolysocardiolipin (1-MLCL) via the lipase Cld1p. This is followed by the enzyme Taz1p transferring an acyl chain from a phospholipid (e.g. phosphatidylcholine) to reform cardiolipin.

Proteins
Glycerol-3-phosphate O-acyltransferase 2 (GPT2, P36148); Glycerol-3-phosphate O-acyltransferase 1 (SCT1, P32784); acyl-CoA:lyso-phospholipid acyltransferase (ALE1, Q08548); Probable 1-acyl-sn-glycerol-3-phosphate acyltransferase (SLC1, P33333); Lipase 4 (TGL4, P36165); Lysophosphatidic acid:oleoyl-CoA acyltransferase 1 (LOA1, Q06508); Lipase 5 (TGL5, Q12043); CDP-diacylglycerol--glycerol-3-phosphate 3-phosphatidyltransferase (PGS1, P25578); Phosphatidate cytidylyltransferase, mitochondrial (TAM41, P53230); Phosphatidylglycerophosphatase GEP4, mitochondrial (GEP4, P38812); Protein UPS1, mitochondrial (UPS1, Q05776); Mitochondrial distribution and morphology protein 34 (MDM34, P53083); Phosphatidate cytidylyltransferase (CDS1, P38221); Mitochondrial distribution and morphology protein 35 (MDM35, O60200); Maintenance of mitochondrial morphology protein 1 (MMM1, P41800); Mitochondrial distribution and morphology protein 10 (MDM10, P18409); Mitochondrial distribution and morphology protein 12 (MDM12, Q92328); Cardiolipin synthase (CMP-forming) (CRD1, Q07560); lipase Cldp1 (CENPK1137D_3078, N1P9W4); transacylase Taz1p (CENPK1137D_1833, N1NWI7)

Metabolites
(2E)-Hexadecenoyl-CoA; 1-MLCL(0:0/14:0/14:1(9Z)/16:1(9Z)); 1-palmitoylglycerol 3-phosphate; 2-MLCL(14:0/14:1(9Z)/16:1(9Z)/0:0); CDP-DG(14:0/14:1(9Z)); CDP-DG(16:1(9Z)/16:1(9Z)); CL(14:0/14:1(9Z)/16:1(9Z)/16:1(9Z)); Coenzyme A; Cytidine monophosphate; Cytidine triphosphate; Glycerol 3-phosphate; Glycerone phosphate; Hydrogen Ion; NADP; NADPH; PA(14:0/14:1(9Z)); PG(16:0/16:0); PGP(16:0/16:0); Palmityl-CoA; Phosphate; Pyrophosphate; Water

Steps
1. Hydrogen Ion + Glycerone phosphate + NADPH => NADP + Glycerol 3-phosphate
2. (2E)-Hexadecenoyl-CoA + Glycerol 3-phosphate => Coenzyme A + 1-palmitoylglycerol 3-phosphate; enzyme: Glycerol-3-phosphate O-acyltransferase (GPT2, SCT1)
3. Palmityl-CoA + 1-palmitoylglycerol 3-phosphate => Coenzyme A + PA(14:0/14:1(9Z)); enzyme: oleoyl-CoA: lysophosphatidate acyltransferase (LOA1, ALE1, TGL4, SLC1, TGL5)
4. Transport: PA(14:0/14:1(9Z)) [Mitochondrial Outer Membrane] => PA(14:0/14:1(9Z)) [Inner Membrane]; transporter: Ups1/Mdm35p heterodimer (UPS1, MDM35)
5. Transport: PA(14:0/14:1(9Z)) [Endoplasmic Reticulum] => PA(14:0/14:1(9Z)) [Mitochondrial Outer Membrane]; transporter: ERMES COMPLEX (MMM1, MDM12, MDM10, MDM34)
6. PA(14:0/14:1(9Z)) + Cytidine triphosphate + Hydrogen Ion => CDP-DG(14:0/14:1(9Z)) + Pyrophosphate; enzyme: Phosphatidate cytidylyltransferase (CDS1, TAM41); EC 2.7.7.41
7. CDP-DG(14:0/14:1(9Z)) + Glycerol 3-phosphate => Cytidine monophosphate + PGP(16:0/16:0) + Hydrogen Ion; enzyme: CDP-diacylglycerol--glycerol-3-phosphate 3-phosphatidyltransferase (PGS1); EC 2.7.8.5
8. Water + PGP(16:0/16:0) => PG(16:0/16:0) + Phosphate; enzyme: Phosphatidylglycerophosphatase GEP4, mitochondrial (GEP4); EC 3.1.3.27
9. PG(16:0/16:0) + CDP-DG(16:1(9Z)/16:1(9Z)) => Cytidine monophosphate + Hydrogen Ion + CL(14:0/14:1(9Z)/16:1(9Z)/16:1(9Z)); enzyme: Cardiolipin synthase (CMP-forming) (CRD1); EC 2.7.8.41
10. CL(14:0/14:1(9Z)/16:1(9Z)/16:1(9Z)) => CL(14:0/14:1(9Z)/16:1(9Z)/16:1(9Z)) (the change is not specified)
11. CL(14:0/14:1(9Z)/16:1(9Z)/16:1(9Z)) => 1-MLCL(0:0/14:0/14:1(9Z)/16:1(9Z)); enzyme: lipase Cldp1 (CENPK1137D_3078)
12. 1-MLCL(0:0/14:0/14:1(9Z)/16:1(9Z)) => 2-MLCL(14:0/14:1(9Z)/16:1(9Z)/0:0)
13. 2-MLCL(14:0/14:1(9Z)/16:1(9Z)/0:0) => 2-MLCL(14:0/14:1(9Z)/16:1(9Z)/0:0) (the change is not specified)
14. 2-MLCL(14:0/14:1(9Z)/16:1(9Z)/0:0) => CL(14:0/14:1(9Z)/16:1(9Z)/16:1(9Z)); enzyme: transacylase Taz1p (CENPK1137D_1833)

Pathway: Cardiolipin Biosynthesis CL(14:0/14:1(9Z)/16:1(9Z)/16:1(9Z)) (SMP0007720, PW008578)